bg11-EX_photon_e478.046-control_0h_30Context_Model (extrevaro/e-merlin): Starch and sucrose metabolism
Organism: an organism or community that the file does not name
3 reactions and 3 genes.
The model file names no subsystems; reactions are grouped by the subsystem or pathway that their identifiers have in BiGG, VMH, KEGG or MetaCyc, so a group may be only a fragment of its pathway.

1. Alpha glucosidase, EC 3.2.1.20
   H2O + Maltose C12H22O11 -> 2 D-Glucose  (cytosol)
   Genes: SGL_RS03010

2. Glucosylglycerol-phosphate synthase, EC 2.4.1.213
   ADPglucose C16H23N5O15P2 + Glycerol 3-phosphate -> ADP C10H12N5O10P2 + H+ + 2-(beta-D-Glucosyl)-sn-glycerol 3-phosphate  (cytosol)
   Genes: SGL_RS11085

3. Glucosylglycerol 3-phosphatase, EC 3.1.3.69
   H2O + 2-(beta-D-Glucosyl)-sn-glycerol 3-phosphate -> Phosphate + 2-(beta-D-Glucosyl)-sn-glycerol  (cytosol)
   Genes: SGL_RS17630

Genes: SGL_RS03010, SGL_RS11085, SGL_RS17630